Energy metabolism: Nitrogen metabolism in an organism or community that the file does not name
Subsystem of iRJ1321_auto (svooss/iSO1949_N_oceanica-GEM), a genome-scale metabolic model of an organism or community that the file does not name. It holds 6 reactions and 8 genes.

1. hydroxylamine reductase (NanoG0599), EC 1.7.99.1
   H+ + Reduced nicotinamide adenine dinucleotide + Hydroxylamine ⇌ Ammonia + H2O + NAD+  (mitochondrion)
   Genes: Naga_100030g11

2. nitrite reductase (NO-forming) (NanoG0600), EC 1.9.6.1
   2 H+ + Ferrocytochrome c + Nitrite → H2O + Ferricytochrome c + Nitric oxide  (chloroplast)
   Genes: Naga_100008g137 or Naga_1Chloroplast76

3. nitrate reductase (nadh) (NanoG0602), EC 1.7.1.1
   H+ + Reduced nicotinamide adenine dinucleotide + Nitrate → H2O + NAD+ + Nitrite  (cytoplasm)
   Genes: Naga_100699g1 or Naga_100215g2 or Naga_100004g31

4. cyanase (NanoG0603), EC 4.2.1.104
   H+ + Bicarbonate + Cyanate → CO2 + Carbamate  (mitochondrion)
   Genes: Naga_100490g4

5. cyanase (NanoG0604), EC 4.2.1.104
   2 H+ + Bicarbonate + Cyanate → Ammonia + 2 CO2  (mitochondrion)
   Genes: Naga_100490g4

6. ferredoxin---nitrite reductase (NanoG0605), EC 1.7.7.1
   7 H+ + 6 Reduced ferredoxin + Nitrite → 6 Oxidized ferredoxin + Ammonia + 2 H2O  (chloroplast)
   Genes: Naga_100852g1

Genes: Naga_100030g11, Naga_100008g137, Naga_1Chloroplast76, Naga_100699g1, Naga_100215g2, Naga_100004g31, Naga_100490g4, Naga_100852g1